One subsystem of EMBL GEMs Clostridium scindens ATCC 35704, a genome-scale metabolic model of Clostridium scindens ATCC 35704: 10 reactions and 13 genes.
The model file names no subsystems; reactions are grouped by the subsystem or pathway that their identifiers have in BiGG, VMH, KEGG or MetaCyc, so a group may be only a fragment of its pathway.

1. Acetate kinase, EC 2.7.2.15
   Acetate + ATP <=> Acetyl phosphate + ADP  (cytosol)
   Genes: HDCHBGLK_RS14665 [WP_004606187_1]

2. Phosphotransacetylase, EC 2.3.1.8
   Acetyl-CoA + Phosphate <=> Acetyl phosphate + CoA  (cytosol)
   Genes: pta [WP_009248563_1]

3. Alcohol dehydrogenase (ethanol), EC 1.1.1.71
   Ethanol + NAD+ <=> Acetaldehyde + H+ + NADH  (cytosol)
   Genes: adhE [WP_009248174_1]

4. Acetaldehyde dehydrogenase (acetylating), EC 1.2.1.10
   Acetaldehyde + CoA + NAD+ <=> Acetyl-CoA + H+ + NADH  (cytosol)
   Genes: adhE [WP_009248174_1]

5. Succinyl-CoA:acetate CoA transferase, EC 2.8.3.18
   Acetate + Succinyl-CoA <=> Acetyl-CoA + Succinate  (cytosol)

6. Lactate racemase, EC 5.1.2.1
   L-Lactate <=> D-Lactate  (cytosol)

7. D-Lactaldehyde NAD+ oxidoreductase (glutathione-formylating)
   Reduced glutathione + D-Lactaldehyde + NAD+ <=> H+ + (R)-S-Lactoylglutathione + NADH  (cytosol)
   Genes: HDCHBGLK_RS13530 [WP_004608082_1]

8. Sodium transport out via ABC system, EC 3.6.3.15, 3.6.3.7
   ATP [cytosol] + H2O [cytosol] + Sodium [cytosol] => ADP [cytosol] + H+ [cytosol] + Phosphate [cytosol] + Sodium [extracellular space]
   Genes: HDCHBGLK_RS01330 [WP_004606891_1] and HDCHBGLK_RS01325 [WP_009248823_1]

9. Oxaloacetate decarboxylase, EC 4.1.1.3
   H+ + Oxaloacetate => CO2 + Pyruvate  (cytosol)
   Genes: HDCHBGLK_RS16145 [WP_004606717_1] or HDCHBGLK_RS03540 [WP_039909784_1] or (HDCHBGLK_RS16150 [WP_004606716_1] and HDCHBGLK_RS16145 [WP_004606717_1])

10. Pyruvate formate lyase, EC 2.3.1.54
   CoA + Pyruvate => Acetyl-CoA + Formate  (cytosol)
   Genes: pflB [WP_004606274_1] or (pflA [WP_004606273_1] and pflB [WP_004606274_1]) or (hypD [WP_004606880_1] and HDCHBGLK_RS03400 [WP_004607494_1])

Genes: adhE, HDCHBGLK_RS14665, HDCHBGLK_RS13530, HDCHBGLK_RS01330, HDCHBGLK_RS01325, HDCHBGLK_RS16145, HDCHBGLK_RS03540, HDCHBGLK_RS16150, pflB, pflA, hypD, HDCHBGLK_RS03400, pta

Subsystem: Pyruvate metabolism